# Cardiolipin Biosynthesis CL(i-14:0/20:0/i-20:0/21:0) (PW334944)

Organism: Mus musculus
Category: Metabolic
Propagated by homology from PW248066

## Summary
Cardiolipin (CL) is an important component of the inner mitochondrial membrane where it constitutes about 20% of the total lipid composition. It is essential for the optimal function of numerous enzymes that are involved in mitochondrial energy metabolism (Wikipedia). Cardiolipin biosynthesis occurs mainly in the mitochondria, but there also exists an alternative synthesis route for CDP-diacylglycerol that takes place in the endoplasmic reticulum. This second route may supplement this pathway. All membrane-localized enzymes are coloured dark green in the image. First, dihydroxyacetone phosphate (or glycerone phosphate) from glycolysis is used by the cytosolic enzyme glycerol-3-phosphate dehydrogenase [NAD(+)] to synthesize sn-glycerol 3-phosphate. Second, the mitochondrial outer membrane enzyme glycerol-3-phosphate acyltransferase esterifies an acyl-group to the sn-1 position of sn-glycerol 3-phosphate to form 1-acyl-sn-glycerol 3-phosphate (lysophosphatidic acid or LPA). Third, the enzyme 1-acyl-sn-glycerol-3-phosphate acyltransferase converts LPA into phosphatidic acid (PA or 1,2-diacyl-sn-glycerol 3-phosphate) by esterifying an acyl-group to the sn-2 position of the glycerol backbone. PA is then transferred to the inner mitochondrial membrane to continue cardiolipin synthesis. Fourth, magnesium-dependent phosphatidate cytidylyltransferase catalyzes the conversion of PA into CDP-diacylglycerol. Fifth, CDP-diacylglycerol--glycerol-3-phosphate 3-phosphatidyltransferase synthesizes phosphatidylglycerophosphate (PGP). Sixth, phosphatidylglycerophosphatase and protein-tyrosine phosphatase dephosphorylates PGP to form phosphatidylglycerol (PG). Last, cardiolipin synthase catalyzes the synthesis of cardiolipin by transferring a phosphatidyl group from a second CDP-diacylglycerol to PG. It requires a divalent metal cation cofactor.

## Reactions among these elements
1. Dihydroxyacetone phosphate + NADH => Glycerol 3-phosphate + NAD; catalyst: Glycerol-3-phosphate dehydrogenase [NAD(+)], cytoplasmic (Gpd1)
2. Isotetradecanoyl-CoA + Glycerol 3-phosphate => Coenzyme A + LysoPA(i-14:0/0:0); catalyst: Glycerol-3-phosphate acyltransferase

## Proteins
Glycerol-3-phosphate dehydrogenase [NAD(+)], cytoplasmic (Gpd1, P13707); Glycerol-3-phosphate dehydrogenase [NAD(+)], cytoplasmic (Gpd1, Q5DTS5); 1-Acyl-sn-glycerol-3-phosphate acyltransferase epsilon (Agpat5, Q9D1E8); 1-acyl-sn-glycerol-3-phosphate acyltransferase epsilon (Agpat5, Q8CGN6); Phosphatidate cytidylyltransferase 2 (Cds2, Q99L43); Phosphatidate cytidylyltransferase 2 (Cds2, Q6NSU1); CDP-diacylglycerol--glycerol-3-phosphate 3-phosphatidyltransferase, mitochondrial (Pgs1, Q8BHF7); CDP-diacylglycerol--glycerol-3-phosphate 3-phosphatidyltransferase, mitochondrial (Pgs1, Q8R4R7); Phosphatidylglycerophosphatase and protein-tyrosine phosphatase 1 (Ptpmt1, Q66GT5); Phosphatidylglycerophosphatase and protein-tyrosine phosphatase 1 (Ptpmt1, Q9D622); Glycerol-3-phosphate acyltransferase; Cardiolipin synthase

## Genes in the diagram
Gpam, Crls1

## Metabolites
Coenzyme A; Cytidine monophosphate; Cytidine triphosphate; Dihydroxyacetone phosphate; Eicosanoyl-CoA; Glycerol 3-phosphate; Hydrogen Ion; Isotetradecanoyl-CoA; LysoPA(i-14:0/0:0); NAD; NADH; PG(16:0/16:0); Phosphate; Pyrophosphate; Water